AGORA2 Acinetobacter baumannii 3990: genome-scale metabolic model of Acinetobacter baumannii 3990 (version 2.01)
AGORA2 reconstructs the metabolism of human-associated microbes: drafts from KBase/ModelSEED refined with the DEMETER pipeline (Heinken et al. 2023, PMID 36658342).

The model has 1563 reactions, 1360 metabolites and 809 genes. Metabolites by compartment: cytosol 1072, extracellular space 144, periplasm 144.

Subsystems (reactions, genes):
- Transport, periplasmatic: 308, 0
- Glycerophospholipid metabolism: 182, 23
- Exchange/demand reaction: 159, 106
- Fatty acid synthesis: 131, 27
- Nucleotide interconversion: 56, 31
- Valine, leucine, and isoleucine metabolism: 36, 46
- Cell wall biosynthesis: 34, 19
- Lipopolysaccharide biosynthesis: 30, 11
- Arginine and proline metabolism: 27, 33
- Glycolysis/gluconeogenesis: 25, 37
- Folate metabolism: 24, 21
- Methionine and cysteine metabolism: 22, 25
- Glycine, serine, alanine, and threonine metabolism: 22, 28
- Ubiquinone and other terpenoid-quinone biosynthesis: 20, 8
- Citric acid cycle: 19, 22
- NAD metabolism: 19, 18
- Reactions with no subsystem: 19, 7
- Pyruvate metabolism: 18, 28
- Peptide metabolism: 18, 6
- Phenylalanine metabolism: 18, 24
- Histidine metabolism: 17, 24
- Pentose phosphate pathway: 16, 14
- Biotin metabolism: 15, 8
- Terpenoid backbone biosynthesis: 14, 8
- Glyoxylate and dicarboxylate metabolism: 14, 18
- Purine catabolism: 13, 13
- Vitamin B12 metabolism: 13, 8
- Thiamine metabolism: 13, 14
- Vitamin B2 metabolism: 13, 11
- Butanoate metabolism: 12, 24
- Purine synthesis: 12, 11
- Benzoate degradation: 11, 16
- Tryptophan metabolism: 11, 21
- CoA synthesis: 11, 8
- Alanine and aspartate metabolism: 11, 18
- Lysine metabolism: 10, 18
- Vitamin B6 metabolism: 10, 9
- Glutamate metabolism: 10, 13
- Tyrosine metabolism: 9, 13
- Aminosugar metabolism: 9, 10
- Pyrimidine synthesis: 9, 17
- Heme synthesis: 9, 8
- Propanoate metabolism: 8, 9
- Fatty acid oxidation: 8, 11
- Sulfur metabolism: 8, 13
- Pyrimidine catabolism: 8, 5
- Glutathione metabolism: 7, 11
- Urea cycle: 7, 9
- Drug metabolism: 6, 2
- Beta-alanine metabolism: 5, 11
- Unassigned: 5, 4
- Pentose and glucuronate interconversions: 4, 6
- Naphthalene degradation: 4, 2
- Others: 4, 8
- Tetrahydrobiopterin metabolism: 3, 3
- Cholesterol metabolism: 3, 2
- Fructose and mannose metabolism: 3, 4
- Nucleotide salvage pathway: 3, 2
- Inositol phosphate metabolism: 3, 1
- Nitrogen metabolism: 3, 2
- ROS detoxification: 3, 10
- Polycyclic aromatic hydrocarbon degradation: 2, 1
- Nucleotide sugar metabolism: 2, 0
- Galactose metabolism: 2, 3
- tRNA Charging: 2, 2
- Starch and sucrose metabolism: 2, 2
- Carbon fixation pathways in prokaryotes: 1, 6
- Aminobenzoate degradation: 1, 1
- Phosphonate and phosphinate metabolism: 1, 1
- Ascorbate and aldarate metabolism: 1, 1
- Miscellaneous: 1, 2
- Biosynthesis of siderophore group nonribosomal peptides: 1, 1
- Transport, extracellular: 1, 1
- Aminophosphonate metabolism: 1, 1
- Oxidative phosphorylation: 1, 1